One subsystem of Path2Models BMID000000140635, a genome-scale metabolic model of Clostridium perfringens (strain 13 / Type A): 13 reactions and 12 genes.
The model assigns no subsystems; reactions are grouped by the KEGG pathway of their KEGG reaction, so a group may be only a fragment of its pathway. Arrows are two-way because the pipeline did not curate directions.

1. ATP:thiamine-diphosphate phosphotransferase, EC 2.7.4.15, 2.7.6.2
   Thiamin triphosphate + ADP <=> ATP + Thiamine diphosphate  (intracellular)
   Genes: CPE1735

2. ATP:thiamine diphosphotransferase, EC 2.7.6.2
   H(+) + AMP + Thiamine diphosphate <=> ATP + Thiamine  (intracellular)
   Genes: CPE1735

3. Thiamin hydrolase, EC 3.5.99.2
   H2O + Thiamine <=> H(+) + 4-amino-5-hydroxymethyl-2-methylpyrimidine + 5-(2-hydroxyethyl)-4-methylthiazole  (intracellular)
   Genes: CPE2546

4. R03472
   4-amino-5-hydroxymethyl-2-methylpyrimidine <=> 5-amino-1-(5-phosphonato-D-ribosyl)imidazol-3-ium  (intracellular)
   Genes: CPE0679

5. ATP:4-amino-5-hydroxymethyl-2-methylpyrimidine 5-phosphotransferase, EC 2.7.1.49
   H(+) + ADP + 4-amino-2-methyl-5-phosphonatomethylpyrimidine(2-) <=> ATP + 4-amino-5-hydroxymethyl-2-methylpyrimidine  (intracellular)
   Genes: CPE1338

6. ATP:4-methyl-5-(2-hydroxyethyl)-thiazole 2-phosphotransferase, EC 2.7.1.50
   H(+) + ADP + 4-methyl-5-(2-phosphonatooxyethyl)thiazole(2-) <=> ATP + 5-(2-hydroxyethyl)-4-methylthiazole  (intracellular)
   Genes: CPE1337

7. Thiamin-triphosphate phosphohydrolase, EC 3.6.1.28
   Thiamin triphosphate + H2O <=> H(+) + Thiamine diphosphate + phosphate  (intracellular)
   Genes: CPE1735

8. L-cysteine:[ThiI] sulfurtransferase, EC 2.8.1.7
   L-cysteine zwitterion + [Enzyme]-cysteine <=> L-alanine zwitterion + [Enzyme]-S-sulfanylcysteine  (intracellular)
   Genes: CPE1413 or CPE1785

9. R07461
   [Enzyme]-S-sulfanylcysteine + C15813 <=> C15814  (intracellular)
   Genes: CPE1412

10. ATP:4-amino-2-methyl-5-phosphomethylpyrimidine phosphotransferase, EC 2.7.4.7
   2-Methyl-4-amino-5-hydroxymethylpyrimidine diphosphate + ADP <=> ATP + 4-amino-2-methyl-5-phosphonatomethylpyrimidine(2-)  (intracellular)
   Genes: CPE1338

11. 2-methyl-4-amino-5-hydroxymethylpyrimidine-diphosphate:4-methyl-5-(2-phosphoethyl)-thiazole 2-methyl-4-aminopyridine-5-methenyltransferase, EC 2.5.1.3
   H(+) + 2-Methyl-4-amino-5-hydroxymethylpyrimidine diphosphate + 4-methyl-5-(2-phosphonatooxyethyl)thiazole(2-) <=> diphosphate(3-) + thiamine(1+) monophosphate(2-)  (intracellular)
   Genes: CPE1336 or CPE1599

12. ATP:[ThiS] adenylyltransferase, EC 2.7.7.73
   diphosphate(3-) + C15813 <=> C15810 + ATP  (intracellular)
   Genes: CPE1602

13. 1-Deoxy-D-xylulose-5-phosphate pyruvate-lyase (carboxylating), EC 2.2.1.7
   H(+) + pyruvate + D-glyceraldehyde 3-phosphate <=> CO(2) + 1-deoxy-D-xylulose 5-phosphate(2-)  (intracellular)
   Genes: CPE1819

Genes: CPE1735, CPE2546, CPE1412, CPE1413, CPE1785, CPE1602, CPE0679, CPE1337, CPE1338, CPE1336, CPE1599, CPE1819

Subsystem: Thiamine metabolism